GCA_900537995.1 (dienerlab/2026_strain_course): dTDP-N-acetylthomosamine biosynthesis
Organism: an organism or community that the file does not name
4 reactions and 5 genes.

reaction | equation | compartment | EC | gene rule | PMID
dTTP:alpha-D-glucose-1-phosphate thymidylyltransferase | Glucose-1-phosphate + TTP <=> PPi + dTDPglucose | cytosol | 2.7.7.24 | LR027880_1_726 | -
dTDPglucose 4,6-hydro-lyase | dTDPglucose => H2O + dTDP-4-oxo-6-deoxy-D-glucose | cytosol | 4.2.1.46 | LR027880_1_725 | -
dTDP-4-amino-4,6-dideoxy-D-galactose:2-oxoglutarate aminotransferase | 2-Oxoglutarate + dTDP-4-amino-4,6-dideoxy-D-galactose <=> L-Glutamate + dTDP-4-oxo-6-deoxy-D-glucose | cytosol | 2.6.1.59 | LR027880_1_3643 | -
dTDP-4-amino-4,6-dideoxy-D-glucose acetyltransferase | Acetyl-CoA + dTDP-4-amino-4,6-dideoxy-D-galactose => H+ + CoA + dTDP-4-acetamido-4,6-dideoxy-D-galactose | cytosol | 4.6.1.12 | LR027880_1_3069 or LR027880_1_311 | -